Carbohydrate Metabolism in an organism or community that the file does not name
Subsystem of SRR9219865.asm1 (Gibbons-Lab/2021_microbiome_course_data), a genome-scale metabolic model of an organism or community that the file does not name. It holds 10 reactions and 8 genes.
The model file names no subsystems; reactions are grouped by the subsystem or pathway that their identifiers have in BiGG, VMH, KEGG or MetaCyc, so a group may be only a fragment of its pathway.

1. 6-phospho-beta-galactosidase
   H2O + Lactose-6-phosphate <-> D-Galactose 6-phosphate + Beta-D-Glucose  (cytosol)
   Genes: k141_244_56

2. ATP D-glucose 6-phosphotransferase
   ATP + Beta-D-Glucose -> ADP + Beta D glucose 6 phosphate + H+  (cytosol)
   Genes: k141_1540_30

3. Arbutin 6-phosphate glucohydrolase
   Arbutin 6-phosphate + H2O -> Beta D glucose 6 phosphate + Hydroquinone  (cytosol)
   Genes: k141_638_24

4. Acetate CoA ligase AMP-forming
   Acetate + ATP -> Acetyl adenylate + Diphosphate  (cytosol)
   Genes: k141_590_113

5. Acetyl adenylate CoA ligase AMP-forming
   Acetyl adenylate + CoA <-> Acetyl-CoA + AMP  (cytosol)
   Genes: k141_590_113

6. Hexokinase (D-glucose:ATP)
   ATP + D-Glucose -> ADP + D-Glucose 6-phosphate + H+  (cytosol)
   Genes: k141_1540_30

7. Hexokinase (D-fructose:ATP)
   ATP + D-Fructose -> ADP + D-Fructose 6-phosphate + H+  (cytosol)
   Genes: k141_1241_24

8. NAD synthase (nh3)
   ATP + Deamino-NAD+ + Ammonium -> AMP + NAD+ + Diphosphate + H+  (cytosol)
   Genes: k141_590_49

9. Ribokinase reversible
   ATP + D-Ribose -> ADP + Alpha-D-Ribose 5-phosphate + H+  (cytosol)
   Genes: k141_324_6

10. Tagatose-6-phosphate kinase
   ATP + D-Tagatose 6-phosphate -> ADP + D-Tagatose 1,6-biphosphate + H+  (cytosol)
   Genes: k141_1241_22

Genes: k141_244_56, k141_590_113, k141_638_24, k141_1540_30, k141_1241_24, k141_590_49, k141_324_6, k141_1241_22